Sulfur relay system - Vibrio vulnificus MO6-24/O
KEGG pathway vvm04122
Organism: Vibrio vulnificus MO6-24/O (Prokaryotes > Bacteria > other Gammaproteobacteria > Vibrio)
Derived from the reference map by orthology, which does not show that the pathway is active here.
Only part of this genome's gene assignments is listed here.
Class: Genetic Information Processing > Folding, sorting and degradation

Ubiquitin and ubiquitin-like proteins (Ubls) are signalling messengers that control many cellular functions, such as cell proliferation, apoptosis, and DNA repair. It is suggested that Ub-protein modification evolved from prokaryotic sulfurtransfer systems. Molybdenum cofactor (Moco) and thiamin are sulfur-containing cofactors whose biosynthesis includes a key sulfur transfer step that uses unique sulfur carrier proteins, MoaD and ThiS. Ubiquitin, MoaD, and ThiS are all structurally related proteins whose C-termini are activated through adenylation by homologous E1-like enzymes. s2T biosynthesis may share similar chemistry with Moco and thiamin synthesis. In Saccharomyces cerevisiae, Urm1 and Uba4 function as part of a ubl protein conjugation system, though they have sequence homology to bacterial sulfur-transfer enzymes and the ability to function in sulfur transfer.

Interactions and regulation (reference wiring, genes placed by orthology):
- VVMO6_02439 [iscS] activates VVMO6_04009 [TST].
- VVMO6_02439 [iscS] activates VVMO6_04007 [moeB].
- VVMO6_01669 [tusE] activates VVMO6_01870 [mnmA] by binding.
- VVMO6_02439 [iscS] activates VVMO6_02348 [thiI].
- VVMO6_02348 [thiI] binds VVMO6_02940 [thiF].

Genes:
- VVMO6_01870: tRNA (5-methylaminomethyl-2-thiouridylate)-methyltransferase [K00566; EC 2.8.1.13]
- VVMO6_04009: rhodanese-related sulfurtransferase [K01011; EC 2.8.1.1, 2.8.1.2]
- VVMO6_02940: sulfur carrier protein adenylyltransferase ThiF [K03148; EC 2.7.7.73]
- VVMO6_02348: thiamine biosynthesis protein thiI [K03151; EC 2.8.1.4]
- VVMO6_02016: molybdenum cofactor biosynthesis protein MoaE/Molybdopterin converting factor subunit 2 [K03635; EC 2.8.1.12]
- VVMO6_02018: molybdenum cofactor biosynthesis protein MoaC [K03637; EC 4.6.1.17]
- VVMO6_02019: molybdenum cofactor biosynthesis protein MoaB [K03638; EC 2.7.7.75]
- VVMO6_02020: molybdenum cofactor biosynthesis protein MoaA [K03639; EC 4.1.99.22]
- VVMO6_02439: cysteine desulfurase IscS subfamily [K04487; EC 2.8.1.7]
- VVMO6_01669: tRNA 2-thiouridine synthesizing protein E [K11179; EC 2.8.1.-]
- VVMO6_04007: molybdopterin biosynthesis protein MoeB [K21029; EC 2.7.7.80]
